Alcohol metabolism in Homo sapiens
Subsystem of S1SBMLmodel (Benjamin-Reyes-S/MitoCore-curation-workflow), a genome-scale metabolic model of Homo sapiens. It holds 11 reactions and 10 genes.

- Acetaldehyde [mitochondrion] ⇌ Acetaldehyde [cytosol]. ACALDtm Acetaldehyde diffusion into mitochondrion, encoded by N/A.
- H2O [cytosol] + NAD [cytosol] + Acetaldehyde [cytosol] + 3.08128e-05 Pseudo-metabolite of protein ENSG00000164904 [sMOMENT] + 0.00180215 prot_pool pseudometabolite for unmeasured proteins [autoPACMEN] → 2 H [cytosol] + NADH [cytosol] + Acetate [cytosol] + arm reaction metabolite for splitting of ALDD2x [sMOMENT]. ALDD2x Acetaldehyde + NAD+ + H2O --> Acetate + NADH + H+ (EC 1.2.1.3), encoded by ALDH7A1.
- ATP [cytosol] + CoA [cytosol] + Acetate [cytosol] + 2.9209e-06 Pseudo-metabolite of protein ENSG00000131069 [sMOMENT] + 0.000229524 prot_pool pseudometabolite for unmeasured proteins [autoPACMEN] → Acetyl-CoA [cytosol] + AMP [cytosol] + Diphosphate [cytosol]. ACS ATP + Acetate + CoA --> AMP + Diphosphate + Acetyl-CoA (EC 6.2.1.1), encoded by ACSS2.
- H2O [cytosol] + NAD [cytosol] + Acetaldehyde [cytosol] + 3.08128e-05 Pseudo-metabolite of protein ENSG00000143149 [sMOMENT] + 0.00165779 prot_pool pseudometabolite for unmeasured proteins [autoPACMEN] → 2 H [cytosol] + NADH [cytosol] + Acetate [cytosol] + arm reaction metabolite for splitting of ALDD2x [sMOMENT]. ALDD2x Acetaldehyde + NAD+ + H2O --> Acetate + NADH + H+ (EC 1.2.1.3), encoded by ALDH9A1.
- NADP [cytosol] + Ethanol [cytosol] + 6.03865e-05 Pseudo-metabolite of protein ENSG00000117448 [sMOMENT] + 0.00220851 prot_pool pseudometabolite for unmeasured proteins [autoPACMEN] → H [cytosol] + NADPH [cytosol] + Acetaldehyde [cytosol]. ALCD2yf Ethanol + NADP+ --> Acetaldehyde + NADPH + H+ (EC 1.1.1.2), encoded by AKR1A1.
- NAD [cytosol] + Ethanol [cytosol] + 7.86163e-05 Pseudo-metabolite of protein ENSG00000197894 [sMOMENT] + 0.00625723 prot_pool pseudometabolite for unmeasured proteins [autoPACMEN] → H [cytosol] + NADH [cytosol] + Acetaldehyde [cytosol]. ALCD2if Ethanol + NAD+ --> Acetaldehyde + NADH + H+ (EC 1.1.1.1), encoded by ADH1C and ADH5.
- H2O [mitochondrion] + NAD [mitochondrion] + Acetaldehyde [mitochondrion] + 3.08128e-05 Pseudo-metabolite of protein ENSG00000137124 [sMOMENT] + 0.001764 prot_pool pseudometabolite for unmeasured proteins [autoPACMEN] → 2 H [mitochondrion] + NADH [mitochondrion] + Acetate [mitochondrion] + arm reaction metabolite for splitting of ALDD2xm [sMOMENT]. ALDD2xm Acetaldehyde + NAD+ + H2O --> Acetate + NADH + H+ (EC 1.2.1.3), encoded by ALDH1B1.
- ATP [mitochondrion] + CoA [mitochondrion] + Acetate [mitochondrion] + 2.9209e-06 Pseudo-metabolite of protein ENSG00000154930 [sMOMENT] + 0.00021865 prot_pool pseudometabolite for unmeasured proteins [autoPACMEN] → Acetyl-CoA [mitochondrion] + AMP [mitochondrion] + Diphosphate [mitochondrion]. ACSm ATP + Acetate + CoA --> AMP + Diphosphate + Acetyl-CoA (EC 6.2.1.1), encoded by ACSS1.
- H2O [mitochondrion] + NAD [mitochondrion] + Acetaldehyde [mitochondrion] + 3.08128e-05 Pseudo-metabolite of protein ENSG00000072210 [sMOMENT] + 0.00169002 prot_pool pseudometabolite for unmeasured proteins [autoPACMEN] → 2 H [mitochondrion] + NADH [mitochondrion] + Acetate [mitochondrion] + arm reaction metabolite for splitting of ALDD2xm [sMOMENT]. ALDD2xm Acetaldehyde + NAD+ + H2O --> Acetate + NADH + H+ (EC 1.2.1.3), encoded by ALDH3A2.
- H2O [mitochondrion] + NAD [mitochondrion] + Acetaldehyde [mitochondrion] + 3.08128e-05 Pseudo-metabolite of protein ENSG00000164904 [sMOMENT] + 0.00180215 prot_pool pseudometabolite for unmeasured proteins [autoPACMEN] → 2 H [mitochondrion] + NADH [mitochondrion] + Acetate [mitochondrion] + arm reaction metabolite for splitting of ALDD2xm [sMOMENT]. ALDD2xm Acetaldehyde + NAD+ + H2O --> Acetate + NADH + H+ (EC 1.2.1.3), encoded by ALDH7A1.
- H2O [mitochondrion] + NAD [mitochondrion] + Acetaldehyde [mitochondrion] + 3.08128e-05 Pseudo-metabolite of protein ENSG00000143149 [sMOMENT] + 0.00165779 prot_pool pseudometabolite for unmeasured proteins [autoPACMEN] → 2 H [mitochondrion] + NADH [mitochondrion] + Acetate [mitochondrion] + arm reaction metabolite for splitting of ALDD2xm [sMOMENT]. ALDD2xm Acetaldehyde + NAD+ + H2O --> Acetate + NADH + H+ (EC 1.2.1.3), encoded by ALDH9A1.